One subsystem of UTI89 (PaulineGHG/aucomana), a genome-scale metabolic model of an organism or community that the file does not name: 3 reactions and 1 gene.

1. glutaredoxin 1
   dehydroascorbate + 2 glutathione → L-ascorbate + glutathione disulfide  (cytosol)
   Genes: UTI89_C0852

2. ascorbate oxidase
   an oxidized unknown electron carrier + 2 L-ascorbate + 2 H+ → a reduced unknown two electron carrier + 2 monodehydroascorbate radical  (cytosol)

3. rxn02280
   2 monodehydroascorbate radical → L-ascorbate + dehydroascorbate + 2 H+  (cytosol)

Subsystem: ascorbate recycling (cytosolic)